One subsystem of A_muciniphila_BAA835 (cumbof/muODE), a genome-scale metabolic model of an organism or community that the file does not name: 5 reactions and 2 genes.

1. D-glucose-6-phosphate aldose-ketose-isomerase, EC 5.3.1.9
   D-glucose-6-phosphate <=> D-fructose-6-phosphate  (cytosol)
   Genes: NC_010655_1_1985

2. beta-D-Glucose 6-phosphate ketol-isomerase, EC 5.3.1.9
   beta-D-Glucose 6-phosphate <=> D-fructose-6-phosphate  (cytosol)
   Genes: NC_010655_1_1985

3. sucrose glucohydrolase, EC 3.2.1.20
   H2O + Sucrose => D-Glucose + D-Fructose  (cytosol)
   Genes: NC_010655_1_1881

4. alpha-D-Glucose 6-phosphate ketol-isomerase, EC 5.3.1.9
   D-glucose-6-phosphate <=> beta-D-Glucose 6-phosphate  (cytosol)
   Genes: NC_010655_1_1985

5. alpha-D-Glucose 6-phosphate ketol-isomerase, EC 5.3.1.9
   6-O-phosphonato-alpha-D-glucopyranose <=> 6-O-phosphonato-beta-D-fructofuranose  (cytosol)
   Genes: NC_010655_1_1985

Genes: NC_010655_1_1985, NC_010655_1_1881

Subsystem: sucrose degradation III (sucrose invertase)